Cardiolipin Biosynthesis CL(10:0/10:0/i-14:0/19:0) (SMP0175730, PW177422)

Organism: Homo sapiens
Category: Metabolic

Description
Cardiolipin (CL) is an important component of the inner mitochondrial membrane where it constitutes about 20% of the total lipid composition. It is essential for the optimal function of numerous enzymes that are involved in mitochondrial energy metabolism (Wikipedia). Cardiolipin biosynthesis occurs mainly in the mitochondria, but there also exists an alternative synthesis route for CDP-diacylglycerol that takes place in the endoplasmic reticulum. This second route may supplement this pathway. All membrane-localized enzymes are coloured dark green in the image. First, dihydroxyacetone phosphate (or glycerone phosphate) from glycolysis is used by the cytosolic enzyme glycerol-3-phosphate dehydrogenase [NAD(+)] to synthesize sn-glycerol 3-phosphate. Second, the mitochondrial outer membrane enzyme glycerol-3-phosphate acyltransferase esterifies an acyl-group to the sn-1 position of sn-glycerol 3-phosphate to form 1-acyl-sn-glycerol 3-phosphate (lysophosphatidic acid or LPA). Third, the enzyme 1-acyl-sn-glycerol-3-phosphate acyltransferase converts LPA into phosphatidic acid (PA or 1,2-diacyl-sn-glycerol 3-phosphate) by esterifying an acyl-group to the sn-2 position of the glycerol backbone. PA is then transferred to the inner mitochondrial membrane to continue cardiolipin synthesis. Fourth, magnesium-dependent phosphatidate cytidylyltransferase catalyzes the conversion of PA into CDP-diacylglycerol. Fifth, CDP-diacylglycerol--glycerol-3-phosphate 3-phosphatidyltransferase synthesizes phosphatidylglycerophosphate (PGP). Sixth, phosphatidylglycerophosphatase and protein-tyrosine phosphatase dephosphorylates PGP to form phosphatidylglycerol (PG). Last, cardiolipin synthase catalyzes the synthesis of cardiolipin by transferring a phosphatidyl group from a second CDP-diacylglycerol to PG. It requires a divalent metal cation cofactor.

Reactions among these elements
1. Dihydroxyacetone phosphate + NADH => Glycerol 3-phosphate + NAD; enzyme: Glycerol-3-phosphate dehydrogenase [NAD(+)], cytoplasmic (GPD1)
2. Decanoyl-CoA + Glycerol 3-phosphate => Coenzyme A + LysoPA(10:0/0:0); enzyme: Glycerol-3-phosphate acyltransferase (GPAM), glycerol-3-phosphate acyltransferase
3. LysoPA(10:0/0:0) + Decanoyl-CoA => Coenzyme A + PA(10:0/10:0); enzyme: 1-Acyl-sn-glycerol-3-phosphate acyltransferase epsilon

Proteins
Glycerol-3-phosphate dehydrogenase [NAD(+)], cytoplasmic (GPD1, P21695); 1-Acyl-sn-glycerol-3-phosphate acyltransferase epsilon (AGPAT5, Q9NUQ2); Phosphatidate cytidylyltransferase 2 (CDS2, O95674); CDP-diacylglycerol--glycerol-3-phosphate 3-phosphatidyltransferase, mitochondrial (PGS1, Q32NB8); Phosphatidylglycerophosphatase and protein-tyrosine phosphatase 1 (PTPMT1, Q8WUK0); Cardiolipin synthase (CRLS1, Q9UJA2); Glycerol-3-phosphate acyltransferase

Genes in the diagram
GPAM

Metabolites
CDP-DG(10:0/10:0); Coenzyme A; Cytidine monophosphate; Cytidine triphosphate; Decanoyl-CoA; Dihydroxyacetone phosphate; Glycerol 3-phosphate; Hydrogen Ion; LysoPA(10:0/0:0); NAD; NADH; PA(10:0/10:0); PG(16:0/16:0); PGP(10:0/10:0); Phosphate; Pyrophosphate; Water

References
PMID 16678169, PMID 21173190, PMID 22409430, PMID 18238778, PMID 24549054, PMID 7772607, PMID 14702039, PMID 17974005